Citrate cycle (TCA cycle) in an organism or community that the file does not name
Subsystem of Pseudomonas_E_sp_S3_bc03_testmultiplegenomes (TheMEMOLab/SalmonMicrobialGenomeAtlas_SMGA), a genome-scale metabolic model of an organism or community that the file does not name. It holds 11 reactions and 15 genes.
The model file names no subsystems; reactions are grouped by the subsystem or pathway that their identifiers have in BiGG, VMH, KEGG or MetaCyc, so a group may be only a fragment of its pathway.

1. Pyruvate carbon dioxide ligase ADP forming (R_rxn00250), EC 6.4.1.1
   ATP + Pyruvate + Bicarbonate <=> H+ + ADP + Phosphate + Oxaloacetate  (cytosol)
   Genes: Pseudomonas_E_sp._S3_bc03__testmultiplegenomes.RAST.CDS.1342 or Pseudomonas_E_sp._S3_bc03__testmultiplegenomes.RAST.CDS.2863 or Pseudomonas_E_sp._S3_bc03__testmultiplegenomes.RAST.CDS.2862

2. acetyl CoA oxaloacetate C acetyltransferase thioester hydrolysing (R_rxn00256), EC 2.3.3.1, 2.3.3.16, 2.3.3.3
   H2O + Acetyl-CoA + Oxaloacetate => H+ + Coenzyme A + Citrate  (cytosol)
   Genes: Pseudomonas_E_sp._S3_bc03__testmultiplegenomes.RAST.CDS.1030

3. citrate hydro lyase cis aconitate forming (R_rxn00974), EC 4.2.1.3, 4.2.1.4
   Citrate <=> H2O + Cis-Aconitate  (cytosol)
   Genes: Pseudomonas_E_sp._S3_bc03__testmultiplegenomes.RAST.CDS.959 or Pseudomonas_E_sp._S3_bc03__testmultiplegenomes.RAST.CDS.345

4. isocitrate hydro lyase cis aconitate forming (R_rxn01388), EC 4.2.1.3
   Isocitrate <=> H2O + Cis-Aconitate  (cytosol)
   Genes: Pseudomonas_E_sp._S3_bc03__testmultiplegenomes.RAST.CDS.959 or Pseudomonas_E_sp._S3_bc03__testmultiplegenomes.RAST.CDS.345

5. Succinate CoA ligase ADP forming (R_rxn00285), EC 6.2.1.5
   ATP + Coenzyme A + Succinate <=> ADP + Phosphate + Succinyl-CoA  (cytosol)
   Genes: Pseudomonas_E_sp._S3_bc03__testmultiplegenomes.RAST.CDS.1021 and Pseudomonas_E_sp._S3_bc03__testmultiplegenomes.RAST.CDS.1022

6. succinyl CoA enzyme N6 dihydrolipoyllysine S succinyltransferase (R_rxn01872), EC 2.3.1.61
   Succinyl-CoA + Dihydrolipoamide <=> Coenzyme A + S-Succinyldihydrolipoamide  (cytosol)
   Genes: Pseudomonas_E_sp._S3_bc03__testmultiplegenomes.RAST.CDS.1024

7. R03316 (R_rxn02376), EC 1.2.4.2
   3-Carboxy-1-hydroxypropyl-ThPP + Lipoamide <=> Thiamine diphosphate + S-Succinyldihydrolipoamide  (cytosol)
   Genes: Pseudomonas_E_sp._S3_bc03__testmultiplegenomes.RAST.CDS.1025

8. R00621 (R_rxn00441), EC 1.2.4.2
   H+ + Thiamine diphosphate + 2-Oxoglutarate => CO2 + 3-Carboxy-1-hydroxypropyl-ThPP  (cytosol)
   Genes: Pseudomonas_E_sp._S3_bc03__testmultiplegenomes.RAST.CDS.1025

9. S malate hydro lyase fumarate forming (R_rxn00799), EC 4.2.1.2
   L-Malate <=> H2O + Fumarate  (cytosol)
   Genes: (Pseudomonas_E_sp._S3_bc03__testmultiplegenomes.RAST.CDS.4656 or Pseudomonas_E_sp._S3_bc03__testmultiplegenomes.RAST.CDS.1824) or Pseudomonas_E_sp._S3_bc03__testmultiplegenomes.RAST.CDS.4141

10. Isocitrate NADP plus oxidoreductase (R_rxn01387), EC 1.1.1.42
   Nicotinamide adenine dinucleotide phosphate + Isocitrate <=> H+ + Nicotinamide adenine dinucleotide phosphate - reduced + Oxalatosuccinate(3-)  (cytosol)
   Genes: Pseudomonas_E_sp._S3_bc03__testmultiplegenomes.RAST.CDS.5261 or Pseudomonas_E_sp._S3_bc03__testmultiplegenomes.RAST.CDS.5260

11. oxalosuccinate carboxy lyase 2 oxoglutarate forming (R_rxn00199), EC 1.1.1.42, 4.1.1.-
   H+ + Oxalatosuccinate(3-) => CO2 + 2-Oxoglutarate  (cytosol)
   Genes: Pseudomonas_E_sp._S3_bc03__testmultiplegenomes.RAST.CDS.5260 or Pseudomonas_E_sp._S3_bc03__testmultiplegenomes.RAST.CDS.5261